# Biosynthesis of nucleotide sugars - Rhizobium sophoriradicis CC511
KEGG pathway rsop01250
Organism: Rhizobium sophoriradicis CC511 (Prokaryotes > Bacteria > Alphaproteobacteria > Hyphomicrobiales)
Genes are placed on KEGG's reference pathway by orthology. The organism may not use every step.
Only part of this genome's gene assignments is listed here.
Class: Pathway map

UDP-MurNAc biosynthesis, Fru-6P => UDP-MurNAc (module M00995, complete in this genome):
Step 1: D-Fructose 6-phosphate => D-Glucosamine 6-phosphate. Reaction R00768.
Step 2: D-Glucosamine 6-phosphate => alpha-D-Glucosamine 1-phosphate. Reaction R02060.
Step 3: alpha-D-Glucosamine 1-phosphate => N-Acetyl-alpha-D-glucosamine 1-phosphate. Acetyl-CoA + alpha-D-Glucosamine 1-phosphate <=> CoA + N-Acetyl-alpha-D-glucosamine 1-phosphate (R05332, EC 2.3.1.157). Catalysed by bifunctional UDP-N-acetylglucosamine pyrophosphorylase / glucosamine-1-phosphate N-acetyltransferase: glmU (N2597_09075).
Step 4: N-Acetyl-alpha-D-glucosamine 1-phosphate => UDP-N-acetyl-alpha-D-glucosamine. UTP + N-Acetyl-alpha-D-glucosamine 1-phosphate <=> Diphosphate + UDP-N-acetyl-alpha-D-glucosamine (R00416, EC 2.7.7.23). Catalysed by bifunctional UDP-N-acetylglucosamine pyrophosphorylase / glucosamine-1-phosphate N-acetyltransferase: glmU.
Step 5: UDP-N-acetyl-alpha-D-glucosamine => UDP-N-acetyl-3-(1-carboxyvinyl)-D-glucosamine. Phosphoenolpyruvate + UDP-N-acetyl-alpha-D-glucosamine <=> UDP-N-acetyl-3-(1-carboxyvinyl)-D-glucosamine + Orthophosphate (R00660, EC 2.5.1.7). Catalysed by UDP-N-acetylglucosamine 1-carboxyvinyltransferase: murA (N2597_01125).
Step 6: UDP-N-acetyl-3-(1-carboxyvinyl)-D-glucosamine => UDP-N-acetylmuramate. Reaction R03191 or R03192.

Further reactions:
- UDP-N-acetyl-alpha-D-glucosamine => UDP-2-acetamido-4-dehydro-2,6-dideoxyglucose. UDP-N-acetyl-alpha-D-glucosamine <=> UDP-2-acetamido-4-dehydro-2,6-dideoxyglucose + H2O (R10266, EC 4.2.1.135). Catalysed by UDP-N-acetylglucosamine 4,6-dehydratase: N2597_23725.
- dTDP-glucose => dTDP-4-oxo-6-deoxy-D-glucose. dTDP-glucose <=> dTDP-4-oxo-6-deoxy-D-glucose + H2O (R06513, EC 4.2.1.46). Catalysed by dTDP-glucose 4,6-dehydratase: rfbB (N2597_05970).
- GDP-mannose => GDP-4-dehydro-6-deoxy-D-mannose. GDP-mannose <=> GDP-4-dehydro-6-deoxy-D-mannose + H2O (R00888, EC 4.2.1.47). Catalysed by GDPmannose 4,6-dehydratase: gmd (N2597_24030).
- alpha-D-Glucose 6-phosphate => D-Glucose 1-phosphate. D-Glucose 1-phosphate <=> alpha-D-Glucose 6-phosphate (R00959, EC 5.4.2.2). Catalysed by phosphoglucomutase: N2597_17480.
- UDP-D-xylose <=> UDP-L-arabinose. UDP-L-arabinose <=> UDP-D-xylose (R01473, EC 5.1.3.5). Catalysed by UDP-arabinose 4-epimerase: galE (N2597_20545).
- D-Glucose 1-phosphate => ADP-glucose. ATP + D-Glucose 1-phosphate <=> Diphosphate + ADP-glucose (R00948, EC 2.7.7.27). Catalysed by glucose-1-phosphate adenylyltransferase: glgC (N2597_17470).

Modules complete in this genome:
- UDP-Glc biosynthesis, Glc => UDP-Glc (M00549)
- UDP-GlcNAc biosynthesis, prokaryotes, Fru-6P => UDP-GlcNAc (M00909)
- UDP-MurNAc biosynthesis, Fru-6P => UDP-MurNAc (M00995)
- UDP-Xyl/L-Ara biosynthesis, UDP-Glc => UDP-Xyl => UDP-L-Ala (M00997)
- UDP-QuiNAc biosynthesis, UDP-GlcNAc => UDP-QuiNAc (M01009)
